One subsystem of IAI1 (AuReMe/MeneVal), a genome-scale metabolic model of an organism or community that the file does not name: 8 reactions and 16 genes.

- (S)-malate <-> H2O + fumarate in the cytosol. fumarate hydratase (fumarase C),aerobic Class II, encoded by (ECIAI1_1663) or (ECIAI1_4352) or (ECIAI1_1662).
- a menaquinol + fumarate <-> a menaquinone + succinate in the cytosol. fumarate reductase (anaerobic), encoded by (ECIAI1_4391) or (ECIAI1_4389) or (ECIAI1_4390) or (ECIAI1_4388).
- a menaquinone + (S)-malate -> oxaloacetate + a menaquinol in the cytosol. malate dehydrogenase, FAD/NAD(P)-binding domain, encoded by ECIAI1_2294.
- acetyl-CoA + H2O + oxaloacetate -> citrate + CoA + H+ in the cytosol. 2-methylcitrate synthase, encoded by (ECIAI1_0694) or (ECIAI1_0334).
- citrate <-> cis-aconitate + H2O in the cytosol. aconitate hydratase 1, encoded by (ECIAI1_1299) or (ECIAI1_0116) or (ECIAI1_0741).
- cis-aconitate + H2O <-> D-threo-isocitrate in the cytosol. cis-aconitate hydratase, encoded by (ECIAI1_1299) or (ECIAI1_0116) or (ECIAI1_0741).
- D-threo-isocitrate + NADP+ <-> 2-oxoglutarate + CO2 + NADPH in the cytosol. isocitrate dehydrogenase, specific for NADP+; e14 prophage, encoded by ECIAI1_1174.
- acetoacetate + succinyl-CoA <-> acetoacetyl-CoA + succinate in the cytosol. succinyl-CoA:3-ketoacid-coenzyme A transferase, encoded by (ECIAI1_1491) or (ECIAI1_1490).

Genes: ECIAI1_1299, ECIAI1_0116, ECIAI1_0741, ECIAI1_0694, ECIAI1_0334, ECIAI1_1663, ECIAI1_4352, ECIAI1_1662, ECIAI1_1174, ECIAI1_4391, ECIAI1_4389, ECIAI1_4390, ECIAI1_4388, ECIAI1_1491, ECIAI1_1490, ECIAI1_2294

Subsystem: TCA cycle VI (Helicobacter)